One subsystem of GCF_020709335.1 (pascalaldo/bigg_models_data), a genome-scale metabolic model of an organism or community that the file does not name: 84 reactions and 77 genes.
The model file names no subsystems; reactions are grouped by the subsystem or pathway that their identifiers have in BiGG, VMH, KEGG or MetaCyc, so a group may be only a fragment of its pathway.

1. 4-amino-4-deoxychorismate synthase, EC 2.6.1.85
   Chorismate + L-Glutamine → 4-amino-4-deoxychorismate + L-Glutamate  (cytosol)
   Genes: CLOINNGCF_020709335_14890
   Rhea 11672, 11673; KEGG R01716; MetaNetX MNXR95440

2. 4-aminobenzoate synthase, EC 4.1.3.38
   4-amino-4-deoxychorismate → 4-Aminobenzoate + H+ + Pyruvate  (cytosol)
   Genes: CLOINNGCF_020709335_04615
   Rhea 16201, 16202; KEGG R05553; MetaNetX MNXR95436

3. 1-deoxy-D-xylulose 5-phosphate synthase, EC 2.2.1.7
   Glyceraldehyde 3-phosphate + H+ + Pyruvate → CO2 + 1-deoxy-D-xylulose 5-phosphate  (cytosol)
   Genes: CLOINNGCF_020709335_16580
   Rhea 12605, 12606; KEGG R05636; MetaNetX MNXR97831

4. 1-deoxy-D-xylulose reductoisomerase, EC 1.1.1.267
   1-deoxy-D-xylulose 5-phosphate + H+ + NADPH → 2-C-methyl-D-erythritol 4-phosphate + NADP+  (cytosol)
   Genes: CLOINNGCF_020709335_17040
   Rhea 13717, 13718; KEGG R05688; MetaNetX MNXR97830

5. 2-C-methyl-D-erythritol 4-phosphate cytidylyltransferase, EC 2.7.7.60
   2-C-methyl-D-erythritol 4-phosphate + CTP + H+ → 4-(cytidine 5'-diphospho)-2-C-methyl-D-erythritol + Diphosphate  (cytosol)
   Genes: CLOINNGCF_020709335_09565
   Rhea 13429, 13430; KEGG R05633; MetaNetX MNXR96807

6. 4-(cytidine 5'-diphospho)-2-C-methyl-D-erythritol kinase, EC 2.7.1.148
   4-(cytidine 5'-diphospho)-2-C-methyl-D-erythritol + ATP → 2-phospho-4-(cytidine 5'-diphospho)-2-C-methyl-D-erythritol + ADP + H+  (cytosol)
   Genes: CLOINNGCF_020709335_03135
   Rhea 18437, 18438; KEGG R05634; MetaNetX MNXR96558

7. 2-C-methyl-D-erythritol 2,4-cyclodiphosphate synthase, EC 4.6.1.12
   2-phospho-4-(cytidine 5'-diphospho)-2-C-methyl-D-erythritol → 2-C-methyl-D-erythritol 2,4-cyclodiphosphate + CMP  (cytosol)
   Genes: CLOINNGCF_020709335_10830
   Rhea 23864, 23865; KEGG R05637; MetaNetX MNXR101424

8. 2C-methyl-D-erythritol 2,4 cyclodiphosphate dehydratase
   2-C-methyl-D-erythritol 2,4-cyclodiphosphate + NADH → 1-hydroxy-2-methyl-2-(E)-butenyl 4-diphosphate + H2O + NAD+  (cytosol)
   Genes: CLOINNGCF_020709335_16355
   MetaNetX MNXR101448

9. 1-hydroxy-2-methyl-2-(E)-butenyl 4-diphosphate reductase (dmpp), EC 1.17.1.2
   1-hydroxy-2-methyl-2-(E)-butenyl 4-diphosphate + H+ + NADH → Dimethylallyl diphosphate + H2O + NAD+  (cytosol)
   Genes: CLOINNGCF_020709335_16335 or CLOINNGCF_020709335_16960
   MetaNetX MNXR97524

10. Dimethylallyltranstransferase, EC 2.5.1.1
   Dimethylallyl diphosphate + Isopentenyl diphosphate → Geranyl diphosphate + Diphosphate  (cytosol)
   Genes: CLOINNGCF_020709335_16585
   Rhea 22408, 22409; KEGG R01658; MetaNetX MNXR97512

11. Geranyltranstransferase, EC 2.5.1.10
   Geranyl diphosphate + Isopentenyl diphosphate → Farnesyl diphosphate + Diphosphate  (cytosol)
   Genes: CLOINNGCF_020709335_16585
   Rhea 19361, 19362; KEGG R02003; MetaNetX MNXR99634

12. Octaprenyl pyrophosphate synthase, EC 2.5.1.90
   Farnesyl diphosphate + 5 Isopentenyl diphosphate → All-trans-Octaprenyl diphosphate + 5 Diphosphate  (cytosol)
   Rhea 27798, 27799; KEGG R09248; MetaNetX MNXR102153

13. 1,4-dihydroxy-2-naphthoate octaprenyltransferase, EC 2.5.1.74
   1,4-Dihydroxy-2-naphthoate + H+ + All-trans-Octaprenyl diphosphate → 2-Demethylmenaquinol 8 + CO2 + Diphosphate  (cytosol)
   Rhea 30099, 30100; MetaNetX MNXR97408

14. S-adenosylmethione:2-demthylmenaquinole methyltransferase (menaquinone 8), EC 2.1.1.163
   2-Demethylmenaquinol 8 + S-Adenosyl-L-methionine → S-Adenosyl-L-homocysteine + H+ + Menaquinol 8  (cytosol)
   Genes: CLOINNGCF_020709335_02205
   Rhea 30063, 30064; MetaNetX MNXR95819

15. Undecaprenyl diphosphate synthase, EC 2.5.1.31
   Farnesyl diphosphate + 8 Isopentenyl diphosphate + H+ → 8 Diphosphate + Undecaprenyl diphosphate  (cytosol)
   Genes: CLOINNGCF_020709335_17050
   MetaNetX MNXR105043

16. Isopentenyl-diphosphate D-isomerase, EC 5.3.3.2
   Isopentenyl diphosphate ⇌ Dimethylallyl diphosphate  (cytosol)
   Genes: CLOINNGCF_020709335_00540
   Rhea 23284, 23285; KEGG R01123; MetaNetX MNXR100796

17. 1-hydroxy-2-methyl-2-(E)-butenyl 4-diphosphate reductase (ipdp), EC 1.17.1.2
   1-hydroxy-2-methyl-2-(E)-butenyl 4-diphosphate + H+ + NADH → H2O + Isopentenyl diphosphate + NAD+  (cytosol)
   Genes: CLOINNGCF_020709335_16335 or CLOINNGCF_020709335_16960
   MetaNetX MNXR100874

18. Thiazole phosphate synthesis
   ATP + L-Cysteine + 1-deoxy-D-xylulose 5-phosphate + L-Tyrosine → 4-Hydroxy-benzyl alcohol + 4-Methyl-5-(2-phosphoethyl)-thiazole + L-Alanine + AMP + CO2 + H2O + H+ + Diphosphate  (cytosol)
   Genes: CLOINNGCF_020709335_02225 or CLOINNGCF_020709335_02660 or CLOINNGCF_020709335_17220
   MetaNetX MNXR104858

19. Thiamine-phosphate diphosphorylase, EC 2.5.1.3
   2-Methyl-4-amino-5-hydroxymethylpyrimidine diphosphate + 4-Methyl-5-(2-phosphoethyl)-thiazole + H+ → Diphosphate + Thiamin monophosphate  (cytosol)
   Genes: CLOINNGCF_020709335_00550
   Rhea 22328, 22329; KEGG R03223; MetaNetX MNXR104908

20. Thiamine-phosphate kinase, EC 2.7.4.16
   ATP + Thiamin monophosphate → ADP + Thiamine diphosphate  (cytosol)
   Rhea 15913, 15914; KEGG R00617; MetaNetX MNXR104907

21. Acidphosphatase, EC 3.1.3.2
   2 H2O + Thiamine diphosphate → H+ + 2 Phosphate + Thiamin  (cytosol)
   Genes: CLOINNGCF_020709335_08935
   MetaNetX MNXR138860

22. Dihydrofolate synthase, EC 6.3.2.12, 6.3.2.17
   ATP + Dihydropteroate + L-Glutamate → ADP + 7,8-Dihydrofolate + H+ + Phosphate  (cytosol)
   Genes: CLOINNGCF_020709335_00175
   Rhea 23584, 23585; KEGG R02237; MetaNetX MNXR140043

23. Dihydrofolate reductase, EC 1.5.1.3
   7,8-Dihydrofolate + H+ + NADPH ⇌ NADP+ + 5,6,7,8-Tetrahydrofolate  (cytosol)
   Genes: CLOINNGCF_020709335_14505 or CLOINNGCF_020709335_16125 or CLOINNGCF_020709335_16855
   Rhea 15009, 15010; KEGG R00939; MetaNetX MNXR97401

24. Glutamyl-tRNA synthetase, EC 6.1.1.17, 6.1.1.24
   ATP + L-Glutamate + TRNA (Glu) → AMP + L-Glutamyl-tRNA(Glu) + Diphosphate  (cytosol)
   Genes: CLOINNGCF_020709335_10140
   KEGG R05578; MetaNetX MNXR100295

25. Glutamyl-tRNA reductase, EC 1.2.1.70
   L-Glutamyl-tRNA(Glu) + H+ + NADPH → L-Glutamate 1-semialdehyde + NADP+ + TRNA (Glu)  (cytosol)
   Genes: CLOINNGCF_020709335_11605
   KEGG R04109; MetaNetX MNXR100294

26. Glutamate-1-semialdehyde aminotransferase, EC 5.4.3.8
   L-Glutamate 1-semialdehyde ⇌ 5-Amino-4-oxopentanoate  (cytosol)
   Genes: CLOINNGCF_020709335_11585
   Rhea 14265, 14266; KEGG R02272; MetaNetX MNXR99850

27. Porphobilinogen synthase, EC 4.2.1.24
   2 5-Amino-4-oxopentanoate → 2 H2O + H+ + Porphobilinogen  (cytosol)
   Genes: CLOINNGCF_020709335_11590
   Rhea 24064, 24065; KEGG R00036; MetaNetX MNXR103095

28. O-Phospho-4-hydroxy-L-threonine:2-oxoglutarate aminotransferase, EC 2.6.1.52
   L-Glutamate + 2-Oxo-3-hydroxy-4-phosphobutanoate ⇌ 2-Oxoglutarate + O-Phospho-4-hydroxy-L-threonine  (cytosol)
   Genes: CLOINNGCF_020709335_03285
   Rhea 16573, 16574; KEGG R05085; MetaNetX MNXR102169

29. 4-Hydroxy-L-threonine synthase, EC 4.2.3.1
   H2O + O-Phospho-4-hydroxy-L-threonine → 4-Hydroxy-L-threonine + Phosphate  (cytosol)
   Genes: CLOINNGCF_020709335_11230
   Rhea 30659, 30660; KEGG R05086; MetaNetX MNXR95024

30. 4-Hydroxy-L-threonine kinase, EC 2.7.1
   4-Hydroxy-L-threonine + ATP → ADP + H+ + O-Phospho-4-hydroxy-L-threonine  (cytosol)
   Rhea 28787, 28788; MetaNetX MNXR95023

31. Pyridoxal 5-phosphate synthase, EC 4.3.3.6
   Glyceraldehyde 3-phosphate + L-Glutamine + D-Ribulose 5-phosphate ⇌ L-Glutamate + 3 H2O + H+ + Phosphate + Pyridoxal 5'-phosphate  (cytosol)
   KEGG R07456; MetaNetX MNXR103369

32. Pyridoxal 5-phosphate phosphatase, EC 3.1.3.74
   H2O + Pyridoxal 5'-phosphate → Phosphate + Pyridoxal  (cytosol)
   Genes: CLOINNGCF_020709335_09620 or CLOINNGCF_020709335_15355 or CLOINNGCF_020709335_15585
   Rhea 20533, 20534; KEGG R00173; MetaNetX MNXR103368

33. Pyridoxal kinase, EC 2.7.1.35
   ATP + Pyridoxal → ADP + H+ + Pyridoxal 5'-phosphate  (cytosol)
   Rhea 10224, 10225; KEGG R00174; MetaNetX MNXR103361

34. L-aspartate oxidase, EC 1.5.99
   L-Aspartate + Fumarate → H+ + Iminoaspartate + Succinate  (cytosol)
   Genes: CLOINNGCF_020709335_15260
   Rhea 30043, 30044; MetaNetX MNXR96093

35. Quinolinate synthase, EC 2.5.1.72
   Dihydroxyacetone phosphate + Iminoaspartate → 2 H2O + Phosphate + Quinolinate  (cytosol)
   Genes: CLOINNGCF_020709335_15255
   Rhea 25888, 25889; KEGG R04292; MetaNetX MNXR103400

36. Nicotinate-nucleotide diphosphorylase (carboxylating), EC 2.4.2.19
   2 H+ + 5-Phospho-alpha-D-ribose 1-diphosphate + Quinolinate → CO2 + Nicotinate D-ribonucleotide + Diphosphate  (cytosol)
   Genes: CLOINNGCF_020709335_15265
   Rhea 12733, 12734; KEGG R03348; MetaNetX MNXR101980

37. 3,4-Dihydroxy-2-butanone-4-phosphate synthase, EC 4.1.99.12
   D-Ribulose 5-phosphate → 3,4-dihydroxy-2-butanone 4-phosphate + Formate  (cytosol)
   Genes: CLOINNGCF_020709335_19740
   KEGG R07281; MetaNetX MNXR97178

38. Riboflavin synthase, EC 2.5.1.78, 2.5.1.9
   4-(1-D-Ribitylamino)-5-aminouracil + 3,4-dihydroxy-2-butanone 4-phosphate → 6,7-Dimethyl-8-(1-D-ribityl)lumazine + 2 H2O + Phosphate  (cytosol)
   Genes: CLOINNGCF_020709335_19735 or CLOINNGCF_020709335_19745
   KEGG R04457; MetaNetX MNXR97501

39. Riboflavin synthase, EC 2.5.1.9
   2 6,7-Dimethyl-8-(1-D-ribityl)lumazine → 4-(1-D-Ribitylamino)-5-aminouracil + Riboflavin C17H20N4O6  (cytosol)
   Genes: CLOINNGCF_020709335_19745
   Rhea 20772, 20773; KEGG R00066; MetaNetX MNXR103430

40. Riboflavin kinase, EC 2.7.1.26
   ATP + Riboflavin C17H20N4O6 → ADP + FMN C17H19N4O9P + H+  (cytosol)
   Genes: CLOINNGCF_020709335_16625
   Rhea 14357, 14358; KEGG R00549; MetaNetX MNXR103429

41. FMN adenylyltransferase, EC 2.7.7.2
   ATP + FMN C17H19N4O9P + H+ → FAD + Diphosphate  (cytosol)
   Genes: CLOINNGCF_020709335_16625
   Rhea 17237, 17238; KEGG R00161; MetaNetX MNXR95501

42. FMN reductase, EC 1.5.1.-, 1.5.1.38, 1.5.1.39
   FMN C17H19N4O9P + H+ + NADPH → Reduced FMN + NADP+  (cytosol)
   Genes: CLOINNGCF_020709335_12700 or CLOINNGCF_020709335_20970
   Rhea 21624, 21625; KEGG R05706; MetaNetX MNXR99597

43. 2-dehydropantoate 2-reductase, EC 1.1.1.169
   2-Dehydropantoate + H+ + NADPH → NADP+ + (R)-Pantoate  (cytosol)
   Genes: CLOINNGCF_020709335_12230 or CLOINNGCF_020709335_20630
   Rhea 16233, 16234; KEGG R02472; MetaNetX MNXR97779

44. Erythrose 4-phosphate dehydrogenase, EC 1.2.1.72
   D-Erythrose 4-phosphate + H2O + NAD+ ⇌ 4-Phospho-D-erythronate + 2 H+ + NADH  (cytosol)
   Rhea 12056, 12057; KEGG R01825; MetaNetX MNXR97842

45. Erythronate 4-phosphate (4per) dehydrogenase, EC 1.1.1.290
   4-Phospho-D-erythronate + NAD+ ⇌ H+ + NADH + 2-Oxo-3-hydroxy-4-phosphobutanoate  (cytosol)
   Genes: CLOINNGCF_020709335_08425
   Rhea 18829, 18830; KEGG R04210; MetaNetX MNXR102495

46. GDP diphosphokinase, EC 2.7.6.5
   ATP + GDP → AMP + H+ + Guanosine 3',5'-bis(diphosphate)  (cytosol)
   Genes: CLOINNGCF_020709335_04815
   Rhea 28098, 28099; MetaNetX MNXR100088

47. Guanosine-3',5'-bis(diphosphate) 3'-diphosphatase, EC 3.1.7.2
   H2O + Guanosine 3',5'-bis(diphosphate) → GDP + Diphosphate  (cytosol)
   Genes: CLOINNGCF_020709335_04815
   Rhea 14253, 14254; KEGG R00336; MetaNetX MNXR103109

48. GTP cyclohydrolase I, EC 3.5.4.16
   GTP + H2O → 2-Amino-4-hydroxy-6-(erythro-1,2,3-trihydroxypropyl)dihydropteridine triphosphate + Formate + H+  (cytosol)
   Rhea 17473, 17474; KEGG R00424; MetaNetX MNXR100453

49. Dihydroneopterin triphosphate pyrophosphatase, EC 3.6.1.67
   2-Amino-4-hydroxy-6-(erythro-1,2,3-trihydroxypropyl)dihydropteridine triphosphate + H2O → Dihydroneopterin monophosphate + H+ + Diphosphate  (cytosol)
   Genes: CLOINNGCF_020709335_00120 or CLOINNGCF_020709335_05960
   Rhea 25302, 25303; KEGG R04638; MetaNetX MNXR97680

50. Dihydroneopterin monophosphate dephosphorylase, EC 3.6.1.-
   Dihydroneopterin monophosphate + H2O → Dihydroneopterin + Phosphate  (cytosol)
   Genes: CLOINNGCF_020709335_00120 or CLOINNGCF_020709335_05960
   Rhea 25306, 25307; KEGG R04621; MetaNetX MNXR126238

51. GTP cyclohydrolase II (25drapp), EC 3.5.4.25
   GTP + 3 H2O → 2,5-Diamino-6-(ribosylamino)-4-(3H)-pyrimidinone 5'-phosphate + Formate + 2 H+ + Diphosphate  (cytosol)
   Genes: CLOINNGCF_020709335_19740
   Rhea 23704, 23705; KEGG R00425; MetaNetX MNXR100455

52. Diaminohydroxyphosphoribosylaminopryrimidine deaminase (25drapp), EC 3.5.4.26
   2,5-Diamino-6-(ribosylamino)-4-(3H)-pyrimidinone 5'-phosphate + H2O + H+ → 5-Amino-6-(5'-phosphoribosylamino)uracil + Ammonium  (cytosol)
   Genes: CLOINNGCF_020709335_06235
   Rhea 21868, 21869; KEGG R03459; MetaNetX MNXR97435

53. 5-amino-6-(5-phosphoribosylamino)uracil reductase, EC 1.1.1.193
   5-Amino-6-(5'-phosphoribosylamino)uracil + H+ + NADPH → 5-Amino-6-(5'-phosphoribitylamino)uracil + NADP+  (cytosol)
   Genes: CLOINNGCF_020709335_06235 or CLOINNGCF_020709335_19730
   Rhea 17845, 17846; KEGG R03458; MetaNetX MNXR95898

54. Pyrimidine phosphatase, EC 3.1.3.-, 3.1.3.104
   5-Amino-6-(5'-phosphoribitylamino)uracil + H2O → 4-(1-D-Ribitylamino)-5-aminouracil + Phosphate  (cytosol)
   Genes: CLOINNGCF_020709335_14080
   Rhea 25197, 25198; KEGG R07280; MetaNetX MNXR96145

55. GTP diphosphokinase, EC 2.7.6.5
   ATP + GTP → AMP + Guanosine 3'-diphosphate 5'-triphosphate + H+  (cytosol)
   Genes: CLOINNGCF_020709335_04815 or CLOINNGCF_020709335_16620
   Rhea 22088, 22089; KEGG R00429; MetaNetX MNXR100457

56. Guanosine 3'-diphosphate 5'-triphosphate 3'-diphosphatase, EC 3.1.7.2
   Guanosine 3'-diphosphate 5'-triphosphate + H2O → GTP + Diphosphate  (cytosol)
   Rhea 33055, 33056; MetaNetX MNXR100094

57. Hydroxyethylthiazole kinase, EC 2.7.1.50
   4-Methyl-5-(2-hydroxyethyl)-thiazole + ATP → 4-Methyl-5-(2-phosphoethyl)-thiazole + ADP + H+  (cytosol)
   Genes: CLOINNGCF_020709335_02935
   Rhea 24212, 24213; KEGG R04448; MetaNetX MNXR100611

58. Hydroxymethylpyrimidine kinase (ATP), EC 2.7.1.49
   4-Amino-5-hydroxymethyl-2-methylpyrimidine + ATP → 4-Amino-2-methyl-5-phosphomethylpyrimidine + ADP + H+  (cytosol)
   Genes: CLOINNGCF_020709335_00555
   MetaNetX MNXR143164

59. Phosphomethylpyrimidine kinase, EC 2.7.4.7
   4-Amino-2-methyl-5-phosphomethylpyrimidine + ATP → 2-Methyl-4-amino-5-hydroxymethylpyrimidine diphosphate + ADP  (cytosol)
   Genes: CLOINNGCF_020709335_00555 or CLOINNGCF_020709335_03575
   MetaNetX MNXR143305

60. 2-Methyl-4-amino-5-hydroxymethylpyrimidine diphosphatase
   2-Methyl-4-amino-5-hydroxymethylpyrimidine diphosphate + H2O → 4-Amino-2-methyl-5-phosphomethylpyrimidine + H+ + Phosphate  (cytosol)
   Genes: CLOINNGCF_020709335_09620 or CLOINNGCF_020709335_14085
   MetaNetX MNXR142616

61. Isochorismate synthase, EC 5.4.4.2
   Chorismate ⇌ Isochorismate  (cytosol)
   Rhea 18985, 18986; KEGG R01717; MetaNetX MNXR100784

62. Isochorismatase, EC 3.3.2.1
   H2O + Isochorismate → 2,3-Dihydro-2,3-dihydroxybenzoate + Pyruvate  (cytosol)
   Genes: CLOINNGCF_020709335_07315 or CLOINNGCF_020709335_07840 or CLOINNGCF_020709335_14000
   Rhea 11112, 11113; KEGG R03037; MetaNetX MNXR100785

63. 2,3-dihydro-2,3-dihydroxybenzoate dehydrogenase, EC 1.3.1.28
   2,3-Dihydro-2,3-dihydroxybenzoate + NAD+ ⇌ 2,3-Dihydroxybenzoate + H+ + NADH  (cytosol)
   Genes: CLOINNGCF_020709335_13595
   Rhea 23824, 23825; KEGG R01505; MetaNetX MNXR97368

64. L threonine kinase, EC 2.7.1.177
   ATP + L-Threonine → ADP + H+ + L-Threonine O-3-phosphate  (cytosol)
   Genes: CLOINNGCF_020709335_06980 or CLOINNGCF_020709335_07100
   Rhea 33707, 33708; KEGG R06531; MetaNetX MNXR101251

65. NAD diphosphatase, EC 3.6.1.22, 3.6.1.9
   H2O + NAD+ → AMP + 2 H+ + NMN  (cytosol)
   Genes: CLOINNGCF_020709335_00855
   Rhea 11800, 11801; KEGG R00103; MetaNetX MNXR101861

66. Nicotinamide-nucleotide adenylyltransferase, EC 2.7.7.1, 2.7.7.18
   ATP + H+ + NMN → NAD+ + Diphosphate  (cytosol)
   Genes: CLOINNGCF_020709335_11450
   Rhea 21360, 21361; KEGG R00137; MetaNetX MNXR95841

67. NAD kinase, EC 2.7.1.23
   ATP + NAD+ → ADP + H+ + NADP+  (cytosol)
   Genes: CLOINNGCF_020709335_02635
   Rhea 18629, 18630; KEGG R00104; MetaNetX MNXR101882

68. NAD synthase (nh3), EC 6.3.1.5, 6.3.5.1
   ATP + Deamino-NAD+ + Ammonium → AMP + H+ + NAD+ + Diphosphate  (cytosol)
   Genes: CLOINNGCF_020709335_06265
   Rhea 21188, 21189; KEGG R00189; MetaNetX MNXR101897

69. Naphthoate synthase, EC 4.1.3.36
   O-Succinylbenzoyl-CoA → CoA + 1,4-Dihydroxy-2-naphthoate  (cytosol)
   Genes: CLOINNGCF_020709335_21475
   Rhea 15525, 15526; KEGG R04150; MetaNetX MNXR102012

70. Pantothenate kinase, EC 2.7.1.33
   ATP + (R)-Pantothenate → D-4'-Phosphopantothenate + ADP + H+  (cytosol)
   Genes: CLOINNGCF_020709335_10900 or CLOINNGCF_020709335_13505
   Rhea 16373, 16374; KEGG R03018; MetaNetX MNXR103050

71. Phosphopantothenate-cysteine ligase, EC 6.3.2.5
   D-4'-Phosphopantothenate + CTP + L-Cysteine → N-((R)-4-Phosphopantothenoyl)-L-cysteine + CMP + H+ + Diphosphate  (cytosol)
   Genes: CLOINNGCF_020709335_13510
   Rhea 19397, 19398; KEGG R04231; MetaNetX MNXR103119

72. Phosphopantothenoylcysteine decarboxylase, EC 4.1.1.36
   N-((R)-4-Phosphopantothenoyl)-L-cysteine + H+ → CO2 + Pantetheine 4'-phosphate  (cytosol)
   Genes: CLOINNGCF_020709335_13510
   Rhea 16793, 16794; KEGG R03269; MetaNetX MNXR103098

73. Pantetheine-phosphate adenylyltransferase, EC 2.7.7.3
   ATP + H+ + Pantetheine 4'-phosphate → Dephospho-CoA + Diphosphate  (cytosol)
   Genes: CLOINNGCF_020709335_11700
   Rhea 19801, 19802; KEGG R03035; MetaNetX MNXR95892

74. Dephospho-CoA kinase, EC 2.7.1.24
   ATP + Dephospho-CoA → ADP + CoA + H+  (cytosol)
   Genes: CLOINNGCF_020709335_08015
   Rhea 18245, 18246; KEGG R00130; MetaNetX MNXR97762

75. Ribosylnicotinamide kinase, EC 2.7.1.22
   ATP + N Ribosylnicotinamide → ADP + H+ + NMN  (cytosol)
   Rhea 14017, 14018; KEGG R02324; MetaNetX MNXR104069

76. Uroporphyrinogen-III synthase, EC 4.2.1.75
   Hydroxymethylbilane → H2O + Uroporphyrinogen III  (cytosol)
   Genes: CLOINNGCF_020709335_11595
   Rhea 18965, 18966; KEGG R03165; MetaNetX MNXR105139

77. Uroporphyrinogen methyltransferase, EC 2.1.1.107
   2 S-Adenosyl-L-methionine + Uroporphyrinogen III → 2 S-Adenosyl-L-homocysteine + Dihydrosirohydrochlorin + H+  (cytosol)
   Genes: CLOINNGCF_020709335_11580 or CLOINNGCF_020709335_11595
   Rhea 32459, 32460; KEGG R03194; MetaNetX MNXR105137

78. Sirohydrochlorin dehydrogenase (NAD), EC 1.3.1.76
   Dihydrosirohydrochlorin + NAD+ → H+ + NADH + Sirohydrochlorin  (cytosol)
   Genes: CLOINNGCF_020709335_11580
   Rhea 15613, 15614; KEGG R03947; MetaNetX MNXR104373

79. Sirohydrochlorin ferrochelatase, EC 4.99.1.4
   Fe2+ + Sirohydrochlorin → 3 H+ + Siroheme  (cytosol)
   Genes: CLOINNGCF_020709335_11580
   Rhea 24360, 24361; KEGG R02864; MetaNetX MNXR104375

80. Uroporphyrinogen decarboxylase (uroporphyrinogen III), EC 4.1.1.37
   4 H+ + Uroporphyrinogen III → 4 CO2 + Coproporphyrinogen III  (cytosol)
   Genes: CLOINNGCF_020709335_00365
   Rhea 19865, 19866; KEGG R03197; MetaNetX MNXR105140

81. Coproporphyrinogen oxidase (O2 required), EC 1.3.3.3
   Coproporphyrinogen III + 2 H+ + O2 → 2 CO2 + 2 H2O + Protoporphyrinogen IX  (cytosol)
   Genes: CLOINNGCF_020709335_16975
   Rhea 18257, 18258; KEGG R03220; MetaNetX MNXR96880

82. Protoporphyrinogen oxidase (aerobic), EC 1.3.3.4
   1.5 O2 + Protoporphyrinogen IX → 3 H2O + Protoporphyrin  (cytosol)
   Genes: CLOINNGCF_020709335_08170 or CLOINNGCF_020709335_12715
   MetaNetX MNXR103128

83. Ferrochelatase, EC 4.99.1.1
   Fe2+ + Protoporphyrin → 2 H+ + Protoheme  (cytosol)
   Rhea 22584, 22585; KEGG R00310; MetaNetX MNXR99471

84. Protoporphyrinogen oxidase (anaerobic), EC 1.3.3.4
   3 Fumarate + Protoporphyrinogen IX → Protoporphyrin + 3 Succinate  (cytosol)
   Genes: CLOINNGCF_020709335_12715
   MetaNetX MNXR103130

Subsystem: Cofactor and Prosthetic Group Biosynthesis